iHsaEC21_CLEAN_with_HMPV_VBOF (MSBIDynamics/HMPV-Host-VBOF): Sphingolipid metabolism
Organism: an organism or community that the file does not name
22 reactions and 25 genes.
The model file names no subsystems; reactions are grouped by the subsystem or pathway that their identifiers have in BiGG, VMH, KEGG or MetaCyc, so a group may be only a fragment of its pathway.

1. CEREBROSIDE-SULFATASE-RXN, EC 3.1.6.8
   a sulfatide + H2O ⇌ a cerebroside + H+ + Sulfate  (CCO-CYTOSOL)
   Genes: ARSA [HS02032]

2. SERINE-C-PALMITOYLTRANSFERASE-RXN, EC 2.3.1.50
   L-serine + Palmitoyl-CoA (n-C16:0CoA) + H+ ⇌ CO2 + 3-Dehydrosphinganine + CoA  (CCO-CYTOSOL)
   Genes: SPTSSB [G66_37872] or (SPTLC3 [HS16070] and SPTLC1 [HS01673] and SPTSSA [G66_37871]) or (SPTLC2 [HS02117] and SPTLC1 [HS01673] and SPTSSA [G66_37871])

3. 3-Dehydrosphinganine reductase, EC 1.1.1.102
   3-Dehydrosphinganine + H+ + NADPH → Sphinganine + NADP+  (CCO-CYTOSOL)
   Genes: KDSR

4. RXN3O-1380, EC 1.14.18.5
   2 a ferrocytochrome b5 + oxygen + Sphinganine + 2 H+ ⇌ 2 a ferricytochrome b5 + phytosphingosine (C18) + H2O  (CCO-CYTOSOL)
   Genes: DEGS2 [HS15665]

5. dihydrosphingosine N-acyltransferase
   R total Coenzyme A + Sphinganine → CoA + dihydroceramide (homo sapiens) + H+  (CCO-CYTOSOL)

6. dihydroceramide desaturase
   dihydroceramide (homo sapiens) + NADP+ → ceramide (homo sapiens) + H+ + NADPH  (CCO-CYTOSOL)
   Genes: DEGS1 or DEGS1

7. Sphingomyelin synthase (homo sapiens)
   ceramide (homo sapiens) + Phosphatidylcholine (homo sapiens) → sphingomyelin (homo sapiens) + a 1,2-diacyl-sn-glycerol  (CCO-CYTOSOL)
   Genes: SGMS1

8. 2.7.8.27-RXN
   a ceramide + a phosphatidylcholine ⇌ a 1,2-diacyl-sn-glycerol + a sphingomyelin  (CCO-CYTOSOL)

9. SPHINGOMYELIN-PHOSPHODIESTERASE-RXN, EC 3.1.4.12
   a sphingomyelin + H2O ⇌ a ceramide + Choline phosphate + H+  (CCO-CYTOSOL)
   Genes: ENPP7 [G66_32199] or SMPD4 [HS13634] or SMPD3 [HS02449] or LOC51190 [HS00039] or SMPD1 [HS09373] or SMPD2 [HS06031]

10. CERAMIDE-KINASE-RXN, EC 2.7.1.138
   a ceramide + ATP ⇌ a ceramide 1-phosphate + ADP + H+  (CCO-CYTOSOL)
   Genes: CERK [HS02080]

11. sphingomyelin deacylase
   sphingomyelin (homo sapiens) + H2O → sphingosylphosphorylcholine (homo sapiens) + a carboxylate  (CCO-CYTOSOL)

12. dihydroceramide desaturase
   FAD + dihydroceramide (homo sapiens) → FADH2 + ceramide (homo sapiens)  (CCO-CYTOSOL)
   Genes: DEGS1 or DEGS1

13. SPHINGANINE-1-PHOSPHATE-ALDOLASE-RXN, EC 4.1.2.27
   sphinganine 1-phosphate ⇌ palmitaldehyde + Ethanolamine phosphate  (CCO-CYTOSOL)
   Genes: SGPL1 [HS09357]

14. Glucosylceramidase
   glucocerebroside (homo sapiens) + H2O → ceramide (homo sapiens) + D-glucopyranose  (CCO-CYTOSOL)
   Genes: GBA or GBA or GBA or GBA or GBA

15. GLUCOSYLCERAMIDASE-RXN, EC 3.2.1.45
   a beta-D-glucosyl-N-acylsphingosine + H2O ⇌ D-glucopyranose + a sphingosine ceramide  (CCO-CYTOSOL)
   Genes: GBA2 [HS01000] or GBA [HS11195] or HS08530

16. GALACTOSYLCERAMIDASE-RXN, EC 3.2.1.46
   a beta-D-galactosyl-N-acylsphingosine + H2O ⇌ D-galactopyranose + a sphingosine ceramide  (CCO-CYTOSOL)
   Genes: GALC [HS00678]

17. 2.4.1.47-RXN
   a sphingosine ceramide + UDPgalactose ⇌ a beta-D-galactosyl-N-acylsphingosine + UDP + H+  (CCO-CYTOSOL)
   Genes: UGT8 [HS10812]

18. CERAMIDE-GLUCOSYLTRANSFERASE-RXN, EC 2.4.1.80
   UDP-alpha-D-glucose + a sphingosine ceramide ⇌ a beta-D-glucosyl-N-acylsphingosine + UDP + H+  (CCO-CYTOSOL)
   Genes: UGCG [HS07494]

19. RXN-12119, EC 2.4.1.274
   a beta-D-glucosyl-N-acylsphingosine + UDPgalactose ⇌ a lactosylceramide + H+ + UDP  (CCO-CYTOSOL)
   Genes: B4GALT6 [HS04210]

20. serine C-palmitoyltransferase, EC 2.3.1.50
   L-serine + Palmitoyl-CoA (n-C16:0CoA) + H+ → CO2 + 3-Dehydrosphinganine + CoA  (CCO-CYTOSOL)
   Genes: SPTLC2 and SPTLC1

21. Sphingosine-1-phosphate lyase
   Sphingosine 1-phosphate + H2O → Ethanolamine phosphate + H+ + Hexadecanoate (n-C16:0)  (CCO-ER)
   Genes: SGPL1

22. Ceramide glucosyltransferase
   ceramide (homo sapiens) + UDPglucose → glucocerebroside (homo sapiens) + H+ + UDP  (CCO-ER)
   Genes: UGCG